Model Exported from COBRA Toolbox (emilpaulitz/PCM): MetaCyc:selenate reduction
Organism: an organism or community that the file does not name
4 reactions and 4 genes.

- Adenosine 5-triphosphate + H+, proton + Selenate + 0.413873 prot_Q43870 → Diphosphate, Pyrophosphate + Adenylyl selenate in the chloroplast. ATP:selenate adenylyltransferase (EC 2.7.7.4), encoded by At1g19920. Imported from aragem model, gpr from Uniprot
- Adenosine 5-triphosphate + H+, proton + Selenate + 0.39706 prot_Q9LIK9 → Diphosphate, Pyrophosphate + Adenylyl selenate in the chloroplast. ATP:selenate adenylyltransferase (EC 2.7.7.4), encoded by At3g22890. Imported from aragem model, gpr from Uniprot
- Adenosine 5-triphosphate + H+, proton + Selenate + 0.401466 prot_O23324 → Diphosphate, Pyrophosphate + Adenylyl selenate in the chloroplast. ATP:selenate adenylyltransferase (EC 2.7.7.4), encoded by At4g14680. Imported from aragem model, gpr from Uniprot
- Adenosine 5-triphosphate + H+, proton + Selenate + 0.402207 prot_Q9S7D8 → Diphosphate, Pyrophosphate + Adenylyl selenate in the chloroplast. ATP:selenate adenylyltransferase (EC 2.7.7.4), encoded by At5g43780. Imported from aragem model, gpr from Uniprot

Genes: At1g19920, At3g22890, At4g14680, At5g43780